One subsystem of MGYG000311145.gff (ParkinsonLab/ChickenGIT_modeling), a genome-scale metabolic model of an organism or community that the file does not name: 24 reactions and 4 genes.

reaction | equation | compartment | EC | gene rule | PMID
2,5-dioxopentanoate:NADP+ 5-oxidoreductase | H2O + NADP + 2,5-Dioxopentanoate ⇌ 2 H+ + NADPH + 2-Oxoglutarate | cytosol | 1.2.1.3, 1.1.1.70 | MGYG000311145_19_13905_15338 or MGYG000311145_1_8151_9446 | -
Acetaldehyde:NAD+ oxidoreductase | H2O + NAD + Acetaldehyde → 2 H+ + NADH + Acetate | cytosol | 1.2.1.3, 1.1.1.70 | MGYG000311145_19_13839_15323 or MGYG000311145_1_8151_9446 | -
3-aminopropanal:NAD+ oxidoreductase | 2 H+ + NADH + beta-Alanine ⇌ H2O + NAD + 3-Aminopropanal | cytosol | 1.2.1.3, 1.1.1.70 | MGYG000311145_19_13839_15323 or MGYG000311145_1_8151_9446 | -
D-Glyceraldehyde:NAD+ oxidoreductase | H2O + NAD + D-Glyceraldehyde → 2 H+ + NADH + Glycerate | cytosol | 1.2.1.3, 1.1.1.70 | MGYG000311145_19_13899_15323 or MGYG000311145_1_8151_9446 | -
4-Aminobutyraldehyde:NAD+ oxidoreductase | H2O + NADP + 4-Aminobutanal → 2 H+ + NADPH + GABA | cytosol | 1.2.1.3, 1.1.1.70 | MGYG000311145_19_13899_15323 or MGYG000311145_1_8151_9446 | -
4-aminobutanal:NAD+ 1-oxidoreductase | H2O + NAD + 4-Aminobutanal → 2 H+ + NADH + GABA | cytosol | 1.2.1.3, 1.1.1.70 | MGYG000311145_19_13899_15323 or MGYG000311145_1_8151_9446 | -
Indole-3-acetaldehyde:NAD+ oxidoreductase | H2O + NAD + Indoleacetaldehyde ⇌ 2 H+ + NADH + Indoleacetate | cytosol | 1.2.1.3, 1.1.1.70 | MGYG000311145_19_13899_15323 or MGYG000311145_1_8151_9446 | -
4-Hydroxyphenylacetaldehyde:NAD+ oxidoreductase | H2O + NAD + 4-Hydroxyphenylacetaldehyde ⇌ 2 H+ + NADH + 4-Hydroxyphenylacetate | cytosol | 1.2.1.5 | MGYG000311145_19_13839_15323 | -
2-Propyn-1-al:NAD+ oxidoreductase | H2O + NAD + 2-Propyn-1-al ⇌ 2 H+ + NADH + Propynoate | cytosol | 1.2.1.3, 1.1.1.70 | MGYG000311145_19_13899_15323 or MGYG000311145_1_8151_9446 | -
D-Glucuronolactone:NAD+ oxidoreductase | 2 H2O + NAD + Glucurone → 3 H+ + NADH + D-Glucarate | cytosol | 1.2.1.3, 1.1.1.70 | MGYG000311145_19_13899_15323 or MGYG000311145_1_8151_9446 | -
4-Trimethylammoniobutanal:NAD+ 1-oxidoreductase | H2O + NAD + 4-Trimethylammoniobutanal ⇌ 2 H+ + NADH + gamma-butyrobetaine | cytosol | 1.2.1.3, 1.1.1.70 | MGYG000311145_19_13899_15323 or MGYG000311145_1_8151_9446 | -
3,4-Dihydroxyphenylacetaldehyde:NAD+ oxidoreductase | H2O + NAD + Protocatechuatealdehyde ⇌ 2 H+ + NADH + Homoprotocatechuate | cytosol | 1.2.1.3, 1.1.1.70 | MGYG000311145_19_13839_15323 or MGYG000311145_1_8151_9446 | -
(S)-Methylmalonate semialdehyde:NAD+ oxidoreductase | H2O + NAD + 3-Oxo-2-methylpropanoate ⇌ 2 H+ + NADH + Methylmalonate | cytosol | 1.2.1.3, 1.1.1.70 | MGYG000311145_19_13899_15323 or MGYG000311145_1_8151_9446 | -
Imidazole acetaldehyde:NAD+ oxidoreductase | H2O + NAD + Imidazole acetaldehyde ⇌ 2 H+ + NADH + 4-Imidazoleacetate | cytosol | 1.2.1.3, 1.1.1.70 | MGYG000311145_19_13899_15323 or MGYG000311145_1_8151_9446 | -
3alpha,7alpha-Dihydroxy-5beta-cholestan-26-al:NAD+ oxidoreductase | H2O + NAD + 3alpha,7alpha-Dihydroxy-5beta-cholestan-26-al ⇌ 2 H+ + NADH + 3alpha,7alpha-Dihydroxy-5beta-cholestanate | cytosol | 1.2.1.3, 1.1.1.70 | MGYG000311145_19_13899_15323 or MGYG000311145_1_8151_9446 | -
3,4-Dihydroxymandelaldehyde:NAD+ oxidoreductase | H2O + NAD + 3,4-Dihydroxymandelaldehyde ⇌ 2 H+ + NADH + Dihydroxymandelic acid | cytosol | 1.2.1.3, 1.1.1.70 | MGYG000311145_19_13839_15323 or MGYG000311145_1_8151_9446 | -
3-Methoxy-4-hydroxyphenylglycolaldehyde:NAD+ oxidoreductase | H2O + NAD + 3-Methoxy-4-hydroxyphenylglycolaldehyde ⇌ 2 H+ + NADH + Vanillylmandelic acid | cytosol | 1.2.1.3, 1.1.1.70 | MGYG000311145_19_13839_15323 or MGYG000311145_1_8151_9446 | -
5-Hydroxyindoleacetaldehyde:NAD+ oxidoreductase | H2O + NAD + 5-Hydroxyindoleacetaldehyde ⇌ 2 H+ + NADH + 5-Hydroxyindoleacetate | cytosol | 1.2.1.3, 1.1.1.70 | MGYG000311145_19_13899_15323 or MGYG000311145_1_8151_9446 | -
N4-Acetylaminobutanal:NAD+ oxidoreductase | H2O + NAD + N4-Acetylaminobutanal ⇌ 2 H+ + NADH + 4-Acetamidobutanoate | cytosol | 1.2.1.3, 1.1.1.70 | MGYG000311145_19_13899_15323 or MGYG000311145_1_8151_9446 | -
Chloroacetaldehyde:NAD+ oxidoreductase | H2O + NAD + 2-Chloroethanal ⇌ 2 H+ + NADH + Chloroacetic acid | cytosol | 1.2.1.3, 1.1.1.70 | MGYG000311145_19_13899_15323 or MGYG000311145_1_8151_9446 | -
Aldehyde:NAD+ oxidoreductase | H2O + NAD + Perillaldehyde ⇌ 2 H+ + NADH + Perillic acid | cytosol | 1.2.1.3, 1.1.1.70 | MGYG000311145_19_13899_15323 or MGYG000311145_1_8151_9446 | -
1-octanal dehydrogenase (NAD+) | H2O + NAD + octanal ⇌ 2 H+ + NADH + octanoate | cytosol | 1.2.1.3, 1.1.1.70 | MGYG000311145_19_13899_15323 or MGYG000311145_1_8151_9446 | -
fatty aldehyde dehydrogenase | H2O + NAD + 1-Octanal ⇌ 2 H+ + NADH + octanoate | cytosol | 1.2.1.3, 1.1.1.70 | MGYG000311145_19_13899_15323 or MGYG000311145_1_8151_9446 | -
3-Butyn-1-al:NAD+ oxidoreductase | H2O + NAD + 3-Butyn-1-al ⇌ 2 H+ + NADH + 3-Butynoate | cytosol | 1.2.1.3, 1.1.1.70 | MGYG000311145_19_13899_15323 or MGYG000311145_1_8151_9446 | -

Genes: MGYG000311145_19_13905_15338, MGYG000311145_1_8151_9446, MGYG000311145_19_13839_15323, MGYG000311145_19_13899_15323

Subsystem: aromatic biogenic amine degradation (bacteria)